# Metabolic pathways - Flavobacterium fluviale (part 2 of 6)
KEGG pathway ffl01100
Organism: Flavobacterium fluviale (Prokaryotes > Bacteria > Bacteroidota > Flavobacterium)
Genes are placed on KEGG's reference pathway by orthology. The organism may not use every step.

Tryptophan biosynthesis, chorismate => tryptophan (module M00023, complete in this genome):
4. 1-(2-Carboxyphenylamino)-1-deoxy-D-ribulose 5-phosphate <=> Indoleglycerol phosphate. 1-(2-Carboxyphenylamino)-1-deoxy-D-ribulose 5-phosphate <=> Indoleglycerol phosphate + CO2 + H2O (R03508, EC 4.1.1.48). Catalysed by indole-3-glycerol phosphate synthase: HYN86_20125.
5. Indoleglycerol phosphate <=> L-Tryptophan. L-Serine + Indoleglycerol phosphate <=> L-Tryptophan + D-Glyceraldehyde 3-phosphate + H2O (R02722, EC 4.2.1.20). Catalysed by tryptophan synthase alpha chain: HYN86_20150; tryptophan synthase beta chain: trpB (HYN86_20135).

Glyoxylate cycle (module M00012, complete in this genome):
1. Acetyl-CoA + Oxaloacetate <=> Citrate. Reaction R00351 (gltA), as in step 1 of module M00009.
2. Citrate <=> cis-Aconitate. Reaction R01325 (HYN86_09350, acnA, HYN86_09345), as in step 2 of module M00009.
3. cis-Aconitate <=> Isocitrate. Reaction R01900 (HYN86_09350, acnA, HYN86_09345), as in step 2 of module M00009.
4. Isocitrate <=> Glyoxylate. Isocitrate <=> Succinate + Glyoxylate (R00479, EC 4.1.3.1). Catalysed by isocitrate/methylisocitrate lyase: HYN86_08170.
5. Acetyl-CoA + Glyoxylate <=> (S)-Malate. (S)-Malate + CoA <=> Acetyl-CoA + H2O + Glyoxylate (R00472, EC 2.3.3.9). Catalysed by malate synthase: HYN86_08165.
6. (S)-Malate <=> Oxaloacetate. Reaction R00342 (mdh), as in step 10 of module M00009.

Threonine biosynthesis, aspartate => homoserine => threonine (module M00018, complete in this genome):
1. L-Aspartate <=> 4-Phospho-L-aspartate. Reaction R00480 (HYN86_02600, HYN86_06920, HYN86_12000), as in step 1 of module M00527.
2. 4-Phospho-L-aspartate <=> L-Aspartate 4-semialdehyde. Reaction R02291 (HYN86_05995), as in step 2 of module M00527.
3. L-Aspartate 4-semialdehyde <=> L-Homoserine. L-Homoserine + NAD+ <=> L-Aspartate 4-semialdehyde + NADH + H+ (R01773, EC 1.1.1.3). Catalysed by bifunctional aspartokinase / homoserine dehydrogenase 1: HYN86_06920, HYN86_12000. Alternatively: L-Homoserine + NADP+ <=> L-Aspartate 4-semialdehyde + NADPH + H+ (R01775, EC 1.1.1.3). Catalysed by bifunctional aspartokinase / homoserine dehydrogenase 1: HYN86_06920, HYN86_12000.
4. L-Homoserine <=> O-Phospho-L-homoserine. ATP + L-Homoserine <=> ADP + O-Phospho-L-homoserine (R01771, EC 2.7.1.39). Catalysed by homoserine kinase: HYN86_11995.
5. O-Phospho-L-homoserine <=> L-Threonine. O-Phospho-L-homoserine + H2O <=> L-Threonine + Orthophosphate (R01466, EC 4.2.3.1). Catalysed by threonine synthase: HYN86_11990.

Lycopene biosynthesis, geranylgeranyl-PP => lycopene (module M00097, complete in this genome):
1. Geranylgeranyl diphosphate <=> Prephytoene diphosphate. 2 Geranylgeranyl diphosphate <=> Diphosphate + Prephytoene diphosphate (R02065, EC 2.5.1.32). Catalysed by 15-cis-phytoene synthase: HYN86_00300.
2. Prephytoene diphosphate <=> 15-cis-Phytoene. Prephytoene diphosphate <=> Diphosphate + 15-cis-Phytoene (R04218, EC 2.5.1.32). Catalysed by 15-cis-phytoene synthase: HYN86_00300.
3. 15-cis-Phytoene <=> 15,9'-dicis-Phytofluene. Reaction R09653. No gene is listed for this step.
4. 15,9'-dicis-Phytofluene <=> 9,15,9'-tricis-zeta-Carotene. Reaction R09654. No gene is listed for this step.
5. 9,15,9'-tricis-zeta-Carotene <=> 9,9'-dicis-zeta-Carotene. Reaction R09655. No gene is listed for this step.
6. 9,9'-dicis-zeta-Carotene <=> 7,9,9'-tricis-Neurosporene. Reaction R09656. No gene is listed for this step.
7. 7,9,9'-tricis-Neurosporene <=> 7,9,7',9'-tetracis-Lycopene. Reaction R09658. No gene is listed for this step.
8. 7,9,7',9'-tetracis-Lycopene <=> Lycopene. Reaction R07512. No gene is listed for this step.
9. From the product of step 2: 15-cis-Phytoene <=> all-trans-Phytofluene. 15-cis-Phytoene + Acceptor <=> all-trans-Phytofluene + Reduced acceptor (R09692, EC 1.3.99.28, 1.3.99.29, 1.3.99.31). Catalysed by phytoene desaturase: HYN86_00295.
10. all-trans-Phytofluene <=> all-trans-zeta-Carotene. all-trans-Phytofluene + Acceptor <=> all-trans-zeta-Carotene + Reduced acceptor (R04787, EC 1.3.99.28, 1.3.99.29, 1.3.99.31). Catalysed by phytoene desaturase: HYN86_00295.
11. all-trans-zeta-Carotene <=> all-trans-Neurosporene. all-trans-zeta-Carotene + Reduced acceptor + Oxygen <=> all-trans-Neurosporene + 2 H2O + Acceptor (R04798, EC 1.3.99.26, 1.3.99.28, 1.3.99.31). Catalysed by phytoene desaturase: HYN86_00295.
12. all-trans-Neurosporene <=> Lycopene. all-trans-Neurosporene + Reduced acceptor + Oxygen <=> Lycopene + Acceptor + 2 H2O (R04800, EC 1.3.99.26, 1.3.99.31). Catalysed by phytoene desaturase: HYN86_00295.

Guanine ribonucleotide biosynthesis, IMP => GDP,GTP (module M00050, complete in this genome):
1. IMP <=> Xanthosine 5'-phosphate. IMP + NAD+ + H2O <=> Xanthosine 5'-phosphate + NADH + H+ (R01130, EC 1.1.1.205). Catalysed by IMP dehydrogenase: HYN86_10385.
2. Xanthosine 5'-phosphate <=> GMP. ATP + Xanthosine 5'-phosphate + Ammonia <=> AMP + Diphosphate + GMP (R01230, EC 6.3.5.2). Catalysed by GMP synthase (glutamine-hydrolysing): HYN86_11060. Alternatively: ATP + Xanthosine 5'-phosphate + L-Glutamine + H2O <=> AMP + Diphosphate + GMP + L-Glutamate (R01231, EC 6.3.5.2). Catalysed by GMP synthase (glutamine-hydrolysing): HYN86_11060.
3. GMP <=> GDP. ATP + GMP <=> ADP + GDP (R00332, EC 2.7.4.8). Catalysed by guanylate kinase: HYN86_03425.
4. GDP <=> GTP. ATP + GDP <=> ADP + GTP (R00330, EC 2.7.4.6). Catalysed by nucleoside-diphosphate kinase: HYN86_20545.

Pyrimidine ribonucleotide biosynthesis, UMP => UDP/UTP,CDP/CTP (module M00052, complete in this genome):
1. UMP <=> UDP. ATP + UMP <=> ADP + UDP (R00158, EC 2.7.4.22). Catalysed by uridylate kinase: HYN86_02765.
2. UDP <=> UTP. ATP + UDP <=> ADP + UTP (R00156, EC 2.7.4.6). Catalysed by nucleoside-diphosphate kinase: HYN86_20545.
3. UTP <=> CTP. ATP + UTP + Ammonia <=> ADP + Orthophosphate + CTP (R00571, EC 6.3.4.2). Catalysed by CTP synthase: HYN86_11135. Alternatively: ATP + UTP + L-Glutamine + H2O <=> ADP + Orthophosphate + CTP + L-Glutamate (R00573, EC 6.3.4.2). Catalysed by CTP synthase: HYN86_11135.
4. CTP <=> CDP. ATP + CDP <=> ADP + CTP (R00570, EC 2.7.4.6). Catalysed by nucleoside-diphosphate kinase: HYN86_20545.

Coenzyme A biosynthesis, pantothenate => CoA (module M00120, complete in this genome):
1. Pantothenate <=> D-4'-Phosphopantothenate. ATP + Pantothenate <=> ADP + D-4'-Phosphopantothenate (R03018, EC 2.7.1.33). Catalysed by type III pantothenate kinase: HYN86_06540.
2. D-4'-Phosphopantothenate <=> (R)-4'-Phosphopantothenoyl-L-cysteine. CTP + D-4'-Phosphopantothenate + L-Cysteine <=> CMP + Diphosphate + (R)-4'-Phosphopantothenoyl-L-cysteine (R04231, EC 6.3.2.5). Catalysed by phosphopantothenoylcysteine decarboxylase / phosphopantothenate---cysteine ligase: coaBC (HYN86_12685).
3. (R)-4'-Phosphopantothenoyl-L-cysteine <=> Pantetheine 4'-phosphate. (R)-4'-Phosphopantothenoyl-L-cysteine <=> Pantetheine 4'-phosphate + CO2 (R03269, EC 4.1.1.36). Catalysed by phosphopantothenoylcysteine decarboxylase / phosphopantothenate---cysteine ligase: coaBC.
4. Pantetheine 4'-phosphate <=> Dephospho-CoA. ATP + Pantetheine 4'-phosphate <=> Diphosphate + Dephospho-CoA (R03035, EC 2.7.7.3). Catalysed by pantetheine-phosphate adenylyltransferase: HYN86_12215.
5. Dephospho-CoA <=> CoA. ATP + Dephospho-CoA <=> ADP + CoA (R00130, EC 2.7.1.24). Catalysed by dephospho-CoA kinase: HYN86_12715.

Galacturonate degradation, bacteria, galacturonate => pyruvate + glyceraldehyde-3P (module M00631, complete in this genome):
1. D-Galacturonate <=> D-Tagaturonate (R01983, EC 5.3.1.12). Catalysed by glucuronate isomerase: HYN86_17415.
2. D-Tagaturonate <=> D-Altronate. D-Altronate + NAD+ <=> D-Tagaturonate + NADH + H+ (R02555, EC 1.1.1.58). Catalysed by tagaturonate reductase: HYN86_17400.
3. D-Altronate <=> 2-Dehydro-3-deoxy-D-gluconate. D-Altronate <=> 2-Dehydro-3-deoxy-D-gluconate + H2O (R01540, EC 4.2.1.7). Catalysed by altronate hydrolase: HYN86_05065, HYN86_17395.
4. 2-Dehydro-3-deoxy-D-gluconate <=> 2-Dehydro-3-deoxy-6-phospho-D-gluconate. ATP + 2-Dehydro-3-deoxy-D-gluconate <=> ADP + 2-Dehydro-3-deoxy-6-phospho-D-gluconate (R01541, EC 2.7.1.45). Catalysed by 2-dehydro-3-deoxygluconokinase: HYN86_17410.
5. 2-Dehydro-3-deoxy-6-phospho-D-gluconate <=> Pyruvate + D-Glyceraldehyde 3-phosphate. 2-Dehydro-3-deoxy-6-phospho-D-gluconate <=> D-Glyceraldehyde 3-phosphate + Pyruvate (R05605, EC 4.1.2.14). Catalysed by 2-dehydro-3-deoxyphosphogluconate aldolase / (4S)-4-hydroxy-2-oxoglutarate aldolase: HYN86_17110, HYN86_17405.

Methionine degradation (module M00035, complete in this genome):
1. L-Methionine <=> S-Adenosyl-L-methionine. Orthophosphate + Diphosphate + S-Adenosyl-L-methionine <=> ATP + L-Methionine + H2O (R00177, EC 2.5.1.6). Catalysed by S-adenosylmethionine synthetase: HYN86_06890.
2. S-Adenosyl-L-methionine <=> S-Adenosyl-L-homocysteine. S-Adenosyl-L-methionine + DNA cytosine <=> S-Adenosyl-L-homocysteine + 5-Methylcytosine in DNA (R04858, EC 2.1.1.37). Catalysed by DNA (cytosine-5)-methyltransferase 1: HYN86_00780, HYN86_06145.
3. S-Adenosyl-L-homocysteine <=> L-Homocysteine. S-Adenosyl-L-homocysteine + H2O <=> Adenosine + L-Homocysteine (R00192, EC 3.13.2.1). Catalysed by adenosylhomocysteinase: HYN86_07360.
4. L-Serine + L-Homocysteine <=> L-Cystathionine. L-Serine + L-Homocysteine <=> L-Cystathionine + H2O (R01290, EC 4.2.1.22). Catalysed by cystathionine beta-synthase: HYN86_09205, HYN86_11905.

CMP-KDO biosynthesis, ribulose-5P => CMP-KDO (module M00063, complete in this genome):
1. D-Ribulose 5-phosphate <=> D-Arabinose 5-phosphate. D-Arabinose 5-phosphate <=> D-Ribulose 5-phosphate (R01530, EC 5.3.1.13). Catalysed by arabinose-5-phosphate isomerase: HYN86_01435.
2. D-Arabinose 5-phosphate <=> 3-Deoxy-D-manno-octulosonate 8-phosphate. 3-Deoxy-D-manno-octulosonate 8-phosphate + Orthophosphate <=> Phosphoenolpyruvate + D-Arabinose 5-phosphate + H2O (R03254, EC 2.5.1.55). Catalysed by 2-dehydro-3-deoxyphosphooctonate aldolase (KDO 8-P synthase): HYN86_12460.
3. 3-Deoxy-D-manno-octulosonate 8-phosphate <=> 3-Deoxy-D-manno-octulosonate. 3-Deoxy-D-manno-octulosonate 8-phosphate + H2O <=> 3-Deoxy-D-manno-octulosonate + Orthophosphate (R03350, EC 3.1.3.45). Catalysed by 3-deoxy-D-manno-octulosonate 8-phosphate phosphatase (KDO 8-P phosphatase): HYN86_15420.
4. 3-Deoxy-D-manno-octulosonate <=> CMP-3-deoxy-D-manno-octulosonate. CTP + 3-Deoxy-D-manno-octulosonate <=> Diphosphate + CMP-3-deoxy-D-manno-octulosonate (R03351, EC 2.7.7.38). Catalysed by 3-deoxy-manno-octulosonate cytidylyltransferase (CMP-KDO synthetase): kdsB (HYN86_18175).

Histidine degradation, histidine => N-formiminoglutamate => glutamate (module M00045, complete in this genome):
1. L-Histidine <=> Urocanate. L-Histidine <=> Urocanate + Ammonia (R01168, EC 4.3.1.3). Catalysed by histidine ammonia-lyase: HYN86_05030, hutH (HYN86_12005).
2. Urocanate <=> 4-Imidazolone-5-propanoate. 4-Imidazolone-5-propanoate <=> Urocanate + H2O (R02914, EC 4.2.1.49). Catalysed by urocanate hydratase: HYN86_09070.
3. 4-Imidazolone-5-propanoate <=> N-Formimino-L-glutamate. 4-Imidazolone-5-propanoate + H2O <=> N-Formimino-L-glutamate (R02288, EC 3.5.2.7). Catalysed by imidazolonepropionase: HYN86_18445.
4. N-Formimino-L-glutamate <=> N-Formyl-L-glutamate. Reaction R02286. No gene is listed for this step.
5. N-Formyl-L-glutamate <=> L-Glutamate. Reaction R00525. No gene is listed for this step.
  Alternative to steps 4-5: N-Formimino-L-glutamate <=> L-Glutamate. N-Formimino-L-glutamate + H2O <=> L-Glutamate + Formamide (R02285, EC 3.5.3.8). Catalysed by formiminoglutamase: HYN86_18455.

Isoleucine biosynthesis, pyruvate => 2-oxobutanoate (module M00535, complete in this genome):
1. Pyruvate <=> (R)-2-Methylmalate. Acetyl-CoA + Pyruvate + H2O <=> (R)-2-Methylmalate + CoA (R07399, EC 2.3.3.21). Catalysed by (R)-citramalate synthase: HYN86_05930.
2. (R)-2-Methylmalate <=> 2-Methylmaleate. (R)-2-Methylmalate <=> 2-Methylmaleate + H2O (R03896, EC 4.2.1.35). Catalysed by 3-isopropylmalate/(R)-2-methylmalate dehydratase large subunit: leuC (HYN86_05940); 3-isopropylmalate/(R)-2-methylmalate dehydratase small subunit: leuD (HYN86_05935).
3. 2-Methylmaleate <=> D-erythro-3-Methylmalate. 2-Methylmaleate + H2O <=> D-erythro-3-Methylmalate (R03898, EC 4.2.1.35). Catalysed by 3-isopropylmalate/(R)-2-methylmalate dehydratase large subunit: leuC; 3-isopropylmalate/(R)-2-methylmalate dehydratase small subunit: leuD.
4. D-erythro-3-Methylmalate <=> 2-Oxobutanoate. 2-Oxobutanoate + CO2 + NADH + H+ <=> D-erythro-3-Methylmalate + NAD+ (R00994, EC 1.1.1.85). Catalysed by 3-isopropylmalate dehydrogenase: leuB (HYN86_05925), leuB (HYN86_14965).

Glycine cleavage system (module M00621, complete in this genome):
1. Glycine + Lipoylprotein <=> [Protein]-S8-aminomethyldihydrolipoyllysine + CO2 (R03425, EC 1.4.4.2). Catalysed by glycine cleavage system P protein (glycine dehydrogenase): gcvP (HYN86_02170).
2. [Protein]-S8-aminomethyldihydrolipoyllysine + Tetrahydrofolate <=> Dihydrolipoylprotein + 5,10-Methylenetetrahydrofolate + Ammonia (R04125, EC 2.1.2.10). Catalysed by glycine cleavage system T protein (aminomethyltransferase): gcvT (HYN86_11935).
3. Dihydrolipoylprotein <=> Lipoylprotein. Dihydrolipoylprotein + NAD+ <=> Lipoylprotein + NADH + H+ (R03815, EC 1.8.1.4). Catalysed by dihydrolipoyl dehydrogenase: lpdA.
4. From the substrate of step 2: Glycine + Tetrahydrofolate <=> Ammonia + 5,10-Methylenetetrahydrofolate. Glycine + Tetrahydrofolate + NAD+ <=> 5,10-Methylenetetrahydrofolate + Ammonia + CO2 + NADH + H+ (R01221, EC 1.4.1.27). Catalysed by glycine cleavage system P protein (glycine dehydrogenase): gcvP; dihydrolipoyl dehydrogenase: lpdA; glycine cleavage system T protein (aminomethyltransferase): gcvT; glycine cleavage system H protein: gcvH (HYN86_07740).

Galactose degradation, Leloir pathway, galactose => alpha-D-glucose-1P (module M00632, complete in this genome):
1. D-Galactose <=> alpha-D-Galactose (R10619, EC 5.1.3.3). Catalysed by aldose 1-epimerase: HYN86_05095, HYN86_05130.
2. alpha-D-Galactose <=> alpha-D-Galactose 1-phosphate. ATP + alpha-D-Galactose <=> ADP + alpha-D-Galactose 1-phosphate (R01092, EC 2.7.1.6). Catalysed by galactokinase: galK (HYN86_05090), HYN86_11110.
3. alpha-D-Galactose 1-phosphate + UDP-glucose <=> UDP-alpha-D-galactose + D-Glucose 1-phosphate. UDP-glucose + alpha-D-Galactose 1-phosphate <=> D-Glucose 1-phosphate + UDP-alpha-D-galactose (R00955, EC 2.7.7.12). Catalysed by UDPglucose--hexose-1-phosphate uridylyltransferase: HYN86_05085.
4. UDP-alpha-D-galactose <=> UDP-glucose. UDP-glucose <=> UDP-alpha-D-galactose (R00291, EC 5.1.3.2). Catalysed by UDP-glucose 4-epimerase: galE (HYN86_08110).

Leucine biosynthesis, 2-oxoisovalerate => 2-oxoisocaproate (module M00432, complete in this genome):
1. 3-Methyl-2-oxobutanoic acid + Acetyl-CoA <=> alpha-Isopropylmalate. alpha-Isopropylmalate + CoA <=> Acetyl-CoA + 3-Methyl-2-oxobutanoic acid + H2O (R01213, EC 2.3.3.13). Catalysed by 2-isopropylmalate synthase: HYN86_14960.
2. alpha-Isopropylmalate => (2R,3S)-3-Isopropylmalate. alpha-Isopropylmalate <=> 2-Isopropylmaleate + H2O (R03968, EC 4.2.1.33). Catalysed by 3-isopropylmalate/(R)-2-methylmalate dehydratase large subunit: leuC; 3-isopropylmalate/(R)-2-methylmalate dehydratase small subunit: leuD. Then: (2R,3S)-3-Isopropylmalate <=> 2-Isopropylmaleate + H2O (R04001, EC 4.2.1.33). Catalysed by 3-isopropylmalate/(R)-2-methylmalate dehydratase large subunit: leuC; 3-isopropylmalate/(R)-2-methylmalate dehydratase small subunit: leuD.
3. (2R,3S)-3-Isopropylmalate <=> 4-Methyl-2-oxopentanoate. (2R,3S)-3-Isopropylmalate + NAD+ <=> (2S)-2-Isopropyl-3-oxosuccinate + NADH + H+ (R04426, EC 1.1.1.85). Catalysed by 3-isopropylmalate dehydrogenase: leuB. Then: 4-Methyl-2-oxopentanoate + CO2 <=> (2S)-2-Isopropyl-3-oxosuccinate (R01652). Non-enzymatic.

Fatty acid biosynthesis, initiation (module M00082, complete in this genome):
1. Acetyl-CoA <=> Malonyl-CoA. ATP + Acetyl-CoA + HCO3- <=> ADP + Orthophosphate + Malonyl-CoA (R00742, EC 6.4.1.2). Catalysed by acetyl-CoA carboxylase, biotin carboxylase subunit: accC (HYN86_02975); acetyl-CoA carboxylase carboxyl transferase subunit alpha: HYN86_00205; acetyl-CoA carboxylase carboxyl transferase subunit beta: accD (HYN86_06775); acetyl-CoA carboxylase biotin carboxyl carrier protein: HYN86_02980.
2. Malonyl-CoA <=> Malonyl-[acyl-carrier protein]. Malonyl-CoA + Acyl-carrier protein <=> CoA + Malonyl-[acyl-carrier protein] (R01626, EC 2.3.1.39). Catalysed by [acyl-carrier-protein] S-malonyltransferase: fabD (HYN86_08125).
3. From the substrate of step 1: Acetyl-CoA <=> Acetyl-[acyl-carrier protein]. Reaction R01624. No gene is listed for this step.
4. Acetyl-[acyl-carrier protein] + Malonyl-[acyl-carrier protein] <=> Acetoacetyl-[acp]. Reaction R04355 (HYN86_04930, HYN86_04950, HYN86_05015, fabF), as in step 1 of module M00083.
  Alternative to steps 3-4: Acetyl-CoA + Malonyl-[acyl-carrier protein] <=> Acetoacetyl-[acp]. Acetyl-CoA + Malonyl-[acyl-carrier protein] <=> Acetoacetyl-[acp] + CoA + CO2 (R10707, EC 2.3.1.180). Catalysed by 3-oxoacyl-[acyl-carrier-protein] synthase III: HYN86_01285, HYN86_02175, HYN86_02985, HYN86_04995, HYN86_13710, HYN86_13725.

dTDP-L-Rha biosynthesis, Glc-1P => dTDP-L-Rha (module M00793, complete in this genome):
1. D-Glucose 1-phosphate <=> dTDP-glucose. dTTP + D-Glucose 1-phosphate <=> Diphosphate + dTDP-glucose (R02328, EC 2.7.7.24). Catalysed by glucose-1-phosphate thymidylyltransferase: rfbA (HYN86_01600), HYN86_04815, HYN86_11115.
2. dTDP-glucose <=> dTDP-4-oxo-6-deoxy-D-glucose. dTDP-glucose <=> dTDP-4-oxo-6-deoxy-D-glucose + H2O (R06513, EC 4.2.1.46). Catalysed by dTDP-glucose 4,6-dehydratase: rfbB (HYN86_01750), HYN86_04685.
3. dTDP-4-oxo-6-deoxy-D-glucose <=> dTDP-4-dehydro-beta-L-rhamnose (R06514, EC 5.1.3.13). Catalysed by dTDP-4-dehydrorhamnose 3,5-epimerase: rfbC (HYN86_01610).
4. dTDP-4-dehydro-beta-L-rhamnose <=> dTDP-L-rhamnose. dTDP-L-rhamnose + NADP+ <=> dTDP-4-dehydro-beta-L-rhamnose + NADPH + H+ (R02777, EC 1.1.1.133). Catalysed by dTDP-4-dehydrorhamnose reductase: rfbD (HYN86_01605).

Lipoic acid biosynthesis, plants and bacteria, octanoyl-ACP => dihydrolipoyl-E2/H (module M00881, complete in this genome):
1. Octanoyl-[acp] <=> [Lipoyl-carrier protein E2]-N6-octanoyl-L-lysine. Octanoyl-[acp] + Lipoyl-carrier protein E2 <=> [Lipoyl-carrier protein E2]-N6-octanoyl-L-lysine + Acyl-carrier protein (R12427, EC 2.3.1.181). Catalysed by lipoyl(octanoyl) transferase: HYN86_09180.
2. [Lipoyl-carrier protein E2]-N6-octanoyl-L-lysine <=> Enzyme N6-(dihydrolipoyl)lysine. [Lipoyl-carrier protein E2]-N6-octanoyl-L-lysine + [Fe-S] cluster scaffold protein carrying a [4Fe-4S]2+ cluster + 2 S-Adenosyl-L-methionine + 2 Reduced [2Fe-2S] ferredoxin + 8 H+ <=> Enzyme N6-(dihydrolipoyl)lysine + [Fe-S] cluster scaffold protein + 2 Hydrogen sulfide + 4 Fe2+ + 2 L-Methionine + 2 5'-Deoxyadenosine + 2 Oxidized [2Fe-2S] ferredoxin (R12423, EC 2.8.1.8). Catalysed by lipoyl synthase: lipA (HYN86_01125).
3. From the substrate of step 1: Octanoyl-[acp] <=> [Glycine cleavage system H]-N6-octanoyl-L-lysine. Octanoyl-[acp] + Glycine cleavage system H <=> [Glycine cleavage system H]-N6-octanoyl-L-lysine + Acyl-carrier protein (R12428, EC 2.3.1.181). Catalysed by lipoyl(octanoyl) transferase: HYN86_09180.
4. [Glycine cleavage system H]-N6-octanoyl-L-lysine <=> Dihydrolipoylprotein. [Glycine cleavage system H]-N6-octanoyl-L-lysine + [Fe-S] cluster scaffold protein carrying a [4Fe-4S]2+ cluster + 2 S-Adenosyl-L-methionine + 2 Reduced [2Fe-2S] ferredoxin + 8 H+ <=> Dihydrolipoylprotein + [Fe-S] cluster scaffold protein + 2 Hydrogen sulfide + 4 Fe2+ + 2 L-Methionine + 2 5'-Deoxyadenosine + 2 Oxidized [2Fe-2S] ferredoxin (R12424, EC 2.8.1.8). Catalysed by lipoyl synthase: lipA.

Proline metabolism (module M00972, complete in this genome):
1. L-Ornithine <=> L-Glutamate 5-semialdehyde. L-Ornithine + 2-Oxoglutarate <=> L-Glutamate 5-semialdehyde + L-Glutamate (R00667, EC 2.6.1.13). Catalysed by ornithine--oxo-acid transaminase: rocD (HYN86_19120).
2. L-Glutamate 5-semialdehyde <=> (S)-1-Pyrroline-5-carboxylate. L-Glutamate 5-semialdehyde <=> (S)-1-Pyrroline-5-carboxylate + H2O (R03314). Non-enzymatic.
3. (S)-1-Pyrroline-5-carboxylate <=> L-Proline. L-Proline + NAD+ <=> (S)-1-Pyrroline-5-carboxylate + NADH + H+ (R01248, EC 1.5.1.2). Catalysed by pyrroline-5-carboxylate reductase: proC (HYN86_03840). Alternatively: L-Proline + NADP+ <=> (S)-1-Pyrroline-5-carboxylate + NADPH + H+ (R01251, EC 1.5.1.2). Catalysed by pyrroline-5-carboxylate reductase: proC.
4. L-Proline <=> (S)-1-Pyrroline-5-carboxylate. L-Proline + Quinone <=> (S)-1-Pyrroline-5-carboxylate + Hydroquinone (R01253, EC 1.5.5.2). Catalysed by proline dehydrogenase: HYN86_15205.

UDP-GalNAcA biosynthesis, UDP-GlcNAc => UDP-GalNAcA (module M01036, complete in this genome):
1. UDP-N-acetyl-alpha-D-glucosamine <=> UDP-N-acetyl-2-amino-2-deoxy-D-glucuronate. UDP-N-acetyl-alpha-D-glucosamine + 2 NAD+ + H2O <=> UDP-N-acetyl-2-amino-2-deoxy-D-glucuronate + 2 NADH + 2 H+ (R00421, EC 1.1.1.136). Catalysed by UDP-N-acetyl-D-glucosamine/UDP-N-acetyl-D-galactosamine dehydrogenase: HYN86_01760.
2. UDP-N-acetyl-2-amino-2-deoxy-D-glucuronate <=> UDP-N-acetyl-D-galactosaminuronic acid (R08706, EC 5.1.3.45). Catalysed by UDP-N-acetylglucosamine/UDP-N-acetyl-alpha-D-glucosaminouronate 4-epimerase: HYN86_01775.
3. From the substrate of step 1: UDP-N-acetyl-alpha-D-glucosamine <=> UDP-N-acetyl-D-galactosamine (R00418, EC 5.1.3.7). Catalysed by UDP-N-acetylglucosamine/UDP-N-acetyl-alpha-D-glucosaminouronate 4-epimerase: HYN86_01775.
4. UDP-N-acetyl-D-galactosamine <=> UDP-N-acetyl-D-galactosaminuronic acid. UDP-N-acetyl-D-galactosamine + 2 NAD+ + H2O <=> UDP-N-acetyl-D-galactosaminuronic acid + 2 NADH + 2 H+ (R06894, EC 1.1.1.-). Catalysed by UDP-N-acetyl-D-glucosamine/UDP-N-acetyl-D-galactosamine dehydrogenase: HYN86_01760.

Zeaxanthin biosynthesis, lycopene => beta-carotene => zeaxanthin (module M01045, complete in this genome):
1. Lycopene <=> gamma-Carotene (R05341, EC 5.5.1.19). Catalysed by lycopene beta-cyclase: HYN86_04120.
2. gamma-Carotene <=> beta-Carotene (R03824, EC 5.5.1.19). Catalysed by lycopene beta-cyclase: HYN86_04120.
3. beta-Carotene => beta-Cryptoxanthin. beta-Carotene + 2 Reduced ferredoxin + H+ + Oxygen <=> beta-Cryptoxanthin + 2 Oxidized ferredoxin + H2O (R07558, EC 1.14.15.24). Catalysed by beta-carotene 3-hydroxylase: HYN86_00305.
4. beta-Cryptoxanthin => Zeaxanthin. beta-Cryptoxanthin + 2 Reduced ferredoxin + H+ + Oxygen <=> Zeaxanthin + 2 Oxidized ferredoxin + H2O (R07559, EC 1.14.15.24). Catalysed by beta-carotene 3-hydroxylase: HYN86_00305.

Serine biosynthesis, glycerate-3P => serine (module M00020, complete in this genome):
1. 3-Phospho-D-glycerate <=> 3-Phosphonooxypyruvate. 3-Phospho-D-glycerate + NAD+ <=> 3-Phosphonooxypyruvate + NADH + H+ (R01513, EC 1.1.1.95). Catalysed by D-3-phosphoglycerate dehydrogenase / 2-oxoglutarate reductase: HYN86_03830, HYN86_11485.
2. 3-Phosphonooxypyruvate <=> O-Phospho-L-serine. O-Phospho-L-serine + 2-Oxoglutarate <=> 3-Phosphonooxypyruvate + L-Glutamate (R04173, EC 2.6.1.52). Catalysed by phosphoserine aminotransferase: HYN86_11490.
3. O-Phospho-L-serine <=> L-Serine. O-Phospho-L-serine + H2O <=> L-Serine + Orthophosphate (R00582, EC 3.1.3.3). Catalysed by phosphoserine phosphatase: serB (HYN86_08010).

C10-C20 isoprenoid biosynthesis, bacteria (module M00364, complete in this genome):
1. Dimethylallyl diphosphate + Isopentenyl diphosphate <=> Geranyl diphosphate. Dimethylallyl diphosphate + Isopentenyl diphosphate <=> Diphosphate + Geranyl diphosphate (R01658, EC 2.5.1.1). Catalysed by geranylgeranyl diphosphate synthase, type II: HYN86_05750.
2. Geranyl diphosphate + Isopentenyl diphosphate <=> trans,trans-Farnesyl diphosphate. Geranyl diphosphate + Isopentenyl diphosphate <=> Diphosphate + trans,trans-Farnesyl diphosphate (R02003, EC 2.5.1.10). Catalysed by geranylgeranyl diphosphate synthase, type II: HYN86_05750.
3. trans,trans-Farnesyl diphosphate + Isopentenyl diphosphate <=> Geranylgeranyl diphosphate. trans,trans-Farnesyl diphosphate + Isopentenyl diphosphate <=> Diphosphate + Geranylgeranyl diphosphate (R02061, EC 2.5.1.29). Catalysed by geranylgeranyl diphosphate synthase, type II: HYN86_05750.

Proline biosynthesis, glutamate => proline (module M00015, complete in this genome):
1. L-Glutamate <=> L-Glutamyl 5-phosphate. ATP + L-Glutamate <=> ADP + L-Glutamyl 5-phosphate (R00239, EC 2.7.2.11). Catalysed by glutamate 5-kinase: proB (HYN86_12855).
2. L-Glutamyl 5-phosphate <=> L-Glutamate 5-semialdehyde. L-Glutamate 5-semialdehyde + Orthophosphate + NADP+ <=> L-Glutamyl 5-phosphate + NADPH + H+ (R03313, EC 1.2.1.41). Catalysed by glutamate-5-semialdehyde dehydrogenase: HYN86_12850.
3. L-Glutamate 5-semialdehyde <=> (S)-1-Pyrroline-5-carboxylate. L-Glutamate 5-semialdehyde <=> (S)-1-Pyrroline-5-carboxylate + H2O (R03314). Non-enzymatic.
4. (S)-1-Pyrroline-5-carboxylate <=> L-Proline. Reaction R01251 (proC), as in step 3 of module M00972.

Phosphatidylethanolamine (PE) biosynthesis, PA => PS => PE (module M00093, complete in this genome):
1. Phosphatidate <=> CDP-diacylglycerol. CTP + Phosphatidate <=> Diphosphate + CDP-diacylglycerol (R01799, EC 2.7.7.41). Catalysed by phosphatidate cytidylyltransferase: HYN86_12135.
2. CDP-diacylglycerol <=> Phosphatidylserine. CDP-diacylglycerol + L-Serine <=> CMP + Phosphatidylserine (R01800, EC 2.7.8.8). Catalysed by CDP-diacylglycerol---serine O-phosphatidyltransferase: HYN86_01465.
3. Phosphatidylserine <=> Phosphatidylethanolamine. Phosphatidylserine <=> Phosphatidylethanolamine + CO2 (R02055, EC 4.1.1.65). Catalysed by phosphatidylserine decarboxylase: HYN86_12130.

Glycogen biosynthesis, glucose-1P => glycogen/starch (module M00854, complete in this genome):
1. D-Glucose 1-phosphate <=> UDP-glucose. Reaction R00289. No gene is listed for this step.
2. UDP-glucose <=> Amylose. Reaction R00292. No gene is listed for this step.
3. From the substrate of step 1: D-Glucose 1-phosphate <=> ADP-glucose. ATP + D-Glucose 1-phosphate <=> Diphosphate + ADP-glucose (R00948, EC 2.7.7.27). Catalysed by glucose-1-phosphate adenylyltransferase: HYN86_15650.
4. ADP-glucose <=> Amylose. ADP-glucose + Amylose <=> ADP + Amylose (R02421, EC 2.4.1.21). Catalysed by starch synthase: HYN86_03760, HYN86_15655.
5. Amylose <=> Starch (R02110, EC 2.4.1.18). Catalysed by 1,4-alpha-glucan branching enzyme: HYN86_15645.

GDP-Man biosynthesis, Fru-6P => GDP-Man (module M01000, complete in this genome):
1. D-Fructose 6-phosphate <=> D-Mannose 6-phosphate. D-Mannose 6-phosphate <=> D-Fructose 6-phosphate (R00772, EC 5.3.1.8). Catalysed by mannose-6-phosphate isomerase: HYN86_01365.
2. D-Mannose 6-phosphate <=> D-Mannose 1-phosphate (R01818, EC 5.4.2.8). Catalysed by phosphomannomutase: glmM (HYN86_18130).
3. D-Mannose 1-phosphate <=> GDP-mannose. GTP + D-Mannose 1-phosphate <=> Diphosphate + GDP-mannose (R00885, EC 2.7.7.13). Catalysed by mannose-1-phosphate guanylyltransferase: HYN86_01755, HYN86_18770.

Phosphate acetyltransferase-acetate kinase pathway, acetyl-CoA => acetate (module M00579, complete in this genome):
1. Acetyl-CoA <=> Acetyl phosphate. Acetyl-CoA + Orthophosphate <=> CoA + Acetyl phosphate (R00230, EC 2.3.1.8). Catalysed by phosphate acetyltransferase: HYN86_12385.
2. Acetyl phosphate <=> Acetate. ATP + Acetate <=> ADP + Acetyl phosphate (R00315, EC 2.7.2.1). Catalysed by acetate kinase: HYN86_12390.

GDP-L-Fuc biosynthesis, GDP-Man => GDP-L-Fuc (module M01016, complete in this genome):
1. GDP-mannose <=> GDP-4-dehydro-6-deoxy-D-mannose. GDP-mannose <=> GDP-4-dehydro-6-deoxy-D-mannose + H2O (R00888, EC 4.2.1.47). Catalysed by GDPmannose 4,6-dehydratase: gmd (HYN86_01635), gmd (HYN86_18760).
2. GDP-4-dehydro-6-deoxy-D-mannose <=> GDP-L-fucose. GDP-L-fucose + NADP+ <=> GDP-4-dehydro-6-deoxy-D-mannose + NADPH + H+ (R05692, EC 1.1.1.271). Catalysed by GDP-L-fucose synthase: HYN86_01630, HYN86_18765.

beta-Oxidation (module M00087, partly present):
1. Palmitoyl-CoA <=> trans-Hexadec-2-enoyl-CoA. Palmitoyl-CoA + FAD <=> trans-Hexadec-2-enoyl-CoA + FADH2 (R01279, EC 1.3.3.6). Catalysed by acyl-CoA oxidase: HYN86_13025.
2. trans-Hexadec-2-enoyl-CoA <=> (S)-3-Hydroxyhexadecanoyl-CoA. Reaction R04738. No gene is listed for this step.
3. (S)-3-Hydroxyhexadecanoyl-CoA <=> 3-Oxopalmitoyl-CoA. (S)-3-Hydroxyhexadecanoyl-CoA + NAD+ <=> 3-Oxopalmitoyl-CoA + NADH + H+ (R04737, EC 1.1.1.35). Catalysed by 3-hydroxyacyl-CoA dehydrogenase: HYN86_19525.
4. 3-Oxopalmitoyl-CoA <=> Tetradecanoyl-CoA + Acetyl-CoA. Tetradecanoyl-CoA + Acetyl-CoA <=> CoA + 3-Oxopalmitoyl-CoA (R03991, EC 2.3.1.16). Catalysed by acetyl-CoA acyltransferase: HYN86_19535.
5. Tetradecanoyl-CoA <=> trans-Tetradec-2-enoyl-CoA. Tetradecanoyl-CoA + FAD <=> trans-Tetradec-2-enoyl-CoA + FADH2 (R03990, EC 1.3.3.6). Catalysed by acyl-CoA oxidase: HYN86_13025.
6. trans-Tetradec-2-enoyl-CoA <=> (S)-3-Hydroxytetradecanoyl-CoA. Reaction R04740. No gene is listed for this step.
7. (S)-3-Hydroxytetradecanoyl-CoA <=> 3-Oxotetradecanoyl-CoA. (S)-3-Hydroxytetradecanoyl-CoA + NAD+ <=> 3-Oxotetradecanoyl-CoA + NADH (R04739, EC 1.1.1.35). Catalysed by 3-hydroxyacyl-CoA dehydrogenase: HYN86_19525.
8. 3-Oxotetradecanoyl-CoA <=> Lauroyl-CoA + Acetyl-CoA. Lauroyl-CoA + Acetyl-CoA <=> CoA + 3-Oxotetradecanoyl-CoA (R03858, EC 2.3.1.16). Catalysed by acetyl-CoA acyltransferase: HYN86_19535.
9. Lauroyl-CoA <=> 2-trans-Dodecenoyl-CoA. Lauroyl-CoA + FAD <=> 2-trans-Dodecenoyl-CoA + FADH2 (R03857, EC 1.3.3.6). Catalysed by acyl-CoA oxidase: HYN86_13025.
10. 2-trans-Dodecenoyl-CoA <=> (S)-3-Hydroxydodecanoyl-CoA. Reaction R04170. No gene is listed for this step.
11. (S)-3-Hydroxydodecanoyl-CoA <=> 3-Oxododecanoyl-CoA. (S)-3-Hydroxydodecanoyl-CoA + NAD+ <=> 3-Oxododecanoyl-CoA + NADH + H+ (R04741, EC 1.1.1.35). Catalysed by 3-hydroxyacyl-CoA dehydrogenase: HYN86_19525.
12. 3-Oxododecanoyl-CoA <=> Decanoyl-CoA + Acetyl-CoA. Decanoyl-CoA + Acetyl-CoA <=> CoA + 3-Oxododecanoyl-CoA (R04742, EC 2.3.1.16). Catalysed by acetyl-CoA acyltransferase: HYN86_19535.
13. Decanoyl-CoA <=> trans-Dec-2-enoyl-CoA. Decanoyl-CoA + FAD <=> trans-Dec-2-enoyl-CoA + FADH2 (R04754, EC 1.3.3.6). Catalysed by acyl-CoA oxidase: HYN86_13025.
14. trans-Dec-2-enoyl-CoA <=> (S)-Hydroxydecanoyl-CoA. Reaction R04744. No gene is listed for this step.
15. (S)-Hydroxydecanoyl-CoA <=> 3-Oxodecanoyl-CoA. (S)-Hydroxydecanoyl-CoA + NAD+ <=> 3-Oxodecanoyl-CoA + NADH + H+ (R04743, EC 1.1.1.35). Catalysed by 3-hydroxyacyl-CoA dehydrogenase: HYN86_19525.
16. 3-Oxodecanoyl-CoA <=> Octanoyl-CoA + Acetyl-CoA. Octanoyl-CoA + Acetyl-CoA <=> CoA + 3-Oxodecanoyl-CoA (R03778, EC 2.3.1.16). Catalysed by acetyl-CoA acyltransferase: HYN86_19535.
17. Octanoyl-CoA <=> trans-Oct-2-enoyl-CoA. Octanoyl-CoA + FAD <=> trans-Oct-2-enoyl-CoA + FADH2 (R03777, EC 1.3.3.6). Catalysed by acyl-CoA oxidase: HYN86_13025.
18. trans-Oct-2-enoyl-CoA <=> (S)-3-Hydroxyoctanoyl-CoA. Reaction R04746. No gene is listed for this step.
19. (S)-3-Hydroxyoctanoyl-CoA <=> 3-Oxooctanoyl-CoA. (S)-3-Hydroxyoctanoyl-CoA + NAD+ <=> 3-Oxooctanoyl-CoA + NADH + H+ (R04745, EC 1.1.1.35). Catalysed by 3-hydroxyacyl-CoA dehydrogenase: HYN86_19525.
20. 3-Oxooctanoyl-CoA <=> Hexanoyl-CoA + Acetyl-CoA. Hexanoyl-CoA + Acetyl-CoA <=> CoA + 3-Oxooctanoyl-CoA (R04747, EC 2.3.1.16). Catalysed by acetyl-CoA acyltransferase: HYN86_19535.
21. Hexanoyl-CoA <=> trans-Hex-2-enoyl-CoA. Hexanoyl-CoA + FAD <=> trans-Hex-2-enoyl-CoA + FADH2 (R04751, EC 1.3.3.6). Catalysed by acyl-CoA oxidase: HYN86_13025.
22. trans-Hex-2-enoyl-CoA <=> (S)-Hydroxyhexanoyl-CoA. Reaction R04749. No gene is listed for this step.
23. (S)-Hydroxyhexanoyl-CoA <=> 3-Oxohexanoyl-CoA. (S)-Hydroxyhexanoyl-CoA + NAD+ <=> 3-Oxohexanoyl-CoA + NADH + H+ (R04748, EC 1.1.1.35). Catalysed by 3-hydroxyacyl-CoA dehydrogenase: HYN86_19525.
24. 3-Oxohexanoyl-CoA <=> Butanoyl-CoA + Acetyl-CoA. Acetyl-CoA + Butanoyl-CoA <=> CoA + 3-Oxohexanoyl-CoA (R01177, EC 2.3.1.16, 2.3.1.9). Catalysed by acetyl-CoA C-acetyltransferase: HYN86_13350, HYN86_18905; acetyl-CoA acyltransferase: HYN86_19535.
25. Butanoyl-CoA <=> Crotonoyl-CoA. Butanoyl-CoA + FAD <=> FADH2 + Crotonoyl-CoA (R01175, EC 1.3.3.6). Catalysed by acyl-CoA oxidase: HYN86_13025.
26. Crotonoyl-CoA <=> (S)-3-Hydroxybutanoyl-CoA. (S)-3-Hydroxybutanoyl-CoA <=> Crotonoyl-CoA + H2O (R03026, EC 4.2.1.150). Catalysed by short-chain-enoyl-CoA hydratase: HYN86_04190.
27. (S)-3-Hydroxybutanoyl-CoA <=> Acetoacetyl-CoA. (S)-3-Hydroxybutanoyl-CoA + NAD+ <=> Acetoacetyl-CoA + NADH + H+ (R01975, EC 1.1.1.35). Catalysed by 3-hydroxyacyl-CoA dehydrogenase: HYN86_19525.
28. Acetoacetyl-CoA <=> Acetyl-CoA. 2 Acetyl-CoA <=> CoA + Acetoacetyl-CoA (R00238, EC 2.3.1.16, 2.3.1.9). Catalysed by acetyl-CoA C-acetyltransferase: HYN86_13350, HYN86_18905; acetyl-CoA acyltransferase: HYN86_19535.

Tetrahydrofolate biosynthesis, GTP => THF (module M00126, partly present):
1. GTP <=> Formamidopyrimidine nucleoside triphosphate. GTP + H2O <=> Formamidopyrimidine nucleoside triphosphate (R00428, EC 3.5.4.16). Catalysed by GTP cyclohydrolase IA: HYN86_10610.
2. Formamidopyrimidine nucleoside triphosphate <=> 2,5-Diaminopyrimidine nucleoside triphosphate. Formamidopyrimidine nucleoside triphosphate + H2O <=> 2,5-Diaminopyrimidine nucleoside triphosphate + Formate (R05046, EC 3.5.4.16). Catalysed by GTP cyclohydrolase IA: HYN86_10610.
3. 2,5-Diaminopyrimidine nucleoside triphosphate <=> 2,5-Diamino-6-(5'-triphosphoryl-3',4'-trihydroxy-2'-oxopentyl)-amino-4-oxopyrimidine (R05048, EC 3.5.4.16). Catalysed by GTP cyclohydrolase IA: HYN86_10610.
4. 2,5-Diamino-6-(5'-triphosphoryl-3',4'-trihydroxy-2'-oxopentyl)-amino-4-oxopyrimidine <=> 7,8-Dihydroneopterin 3'-triphosphate. 7,8-Dihydroneopterin 3'-triphosphate + H2O <=> 2,5-Diamino-6-(5'-triphosphoryl-3',4'-trihydroxy-2'-oxopentyl)-amino-4-oxopyrimidine (R04639, EC 3.5.4.16). Catalysed by GTP cyclohydrolase IA: HYN86_10610.
5. 7,8-Dihydroneopterin 3'-triphosphate <=> Dihydroneopterin phosphate. Reaction R04638. No gene is listed for this step.
6. Dihydroneopterin phosphate <=> 7,8-Dihydroneopterin. Reaction R04621. No gene is listed for this step.
  Alternative to steps 5-6: 7,8-Dihydroneopterin 3'-triphosphate <=> 7,8-Dihydroneopterin. 7,8-Dihydroneopterin 3'-triphosphate + 3 H2O <=> 7,8-Dihydroneopterin + 3 Orthophosphate (R04620, EC 3.1.3.1). Catalysed by alkaline phosphatase: HYN86_18080.
7. 7,8-Dihydroneopterin <=> 6-(Hydroxymethyl)-7,8-dihydropterin. 7,8-Dihydroneopterin <=> Glycolaldehyde + 6-(Hydroxymethyl)-7,8-dihydropterin (R03504, EC 4.1.2.25). Catalysed by 7,8-dihydroneopterin aldolase/epimerase/oxygenase: folB (HYN86_04570).
8. 6-(Hydroxymethyl)-7,8-dihydropterin <=> 6-Hydroxymethyl-7,8-dihydropterin diphosphate. Reaction R03503. No gene is listed for this step.
9. From the product of step 7: 6-(Hydroxymethyl)-7,8-dihydropterin <=> Dihydropteroate. 6-(Hydroxymethyl)-7,8-dihydropterin + 4-Aminobenzoate <=> Dihydropteroate + H2O (R03066, EC 2.5.1.15). Catalysed by dihydropteroate synthase: folP (HYN86_12535).
10. From the product of step 8: 6-Hydroxymethyl-7,8-dihydropterin diphosphate <=> Dihydropteroate. 6-Hydroxymethyl-7,8-dihydropterin diphosphate + 4-Aminobenzoate <=> Diphosphate + Dihydropteroate (R03067, EC 2.5.1.15). Catalysed by dihydropteroate synthase: folP.
